One subsystem of AGORA2 Clostridium clostridioforme 2 1 49FAA, a genome-scale metabolic model of Clostridium clostridioforme 2 1 49FAA, version 2.01: 30 reactions and 68 genes.

- Aminoacetaldehyde + H2O + NAD+ <-> Glycine + 2 H+ + NADH in the cytosol. aldehyde dehydrogenase (aminoacetaldehyde, nad[c]) (EC 1.2.1.3), encoded by WP_039887036.1 or WP_038260294.1 or WP_002595863.1.
- (R)-Acetoin <-> (S)-Acetoin in the cytosol. (R)-Acetoin racemase, encoded by HMPREF9467_RS03500 or WP_003523904.1 or HMPREF9467_RS06470 or WP_002583805.1.
- D-Glyceraldehyde + H+ + NADH <-> Glycerol + NAD+ in the cytosol. alcohol dehydrogenase (glycerol) (EC 1.1.1.1), encoded by HMPREF9467_RS23085 or WP_002583250.1 or WP_003525956.1 or HMPREF9467_RS17975 or WP_003526532.1 or HMPREF9467_RS21040 or HMPREF9467_RS07940 or HMPREF9467_RS23080 or WP_002585977.1 or HMPREF9467_RS23320.
- butanol + NAD+ <-> Butanal + H+ + NADH in the cytosol. alcohol dehydrogenase (butanol) (EC 1.1.1.-), encoded by unknown gene and (HMPREF9467_RS21680 or HMPREF9467_RS09625).
- glycerone + Phosphoenolpyruvate -> Dihydroxyacetone phosphate + Pyruvate in the cytosol. Dihydroxyacetone phosphotransferase (EC 2.7.1.121), encoded by HMPREF9467_RS23660 or HMPREF9467_RS23660 or (HMPREF9467_RS06610 or HMPREF9467_RS23655) or (HMPREF9467_RS06605 or HMPREF9467_RS23650).
- Dihydroxyacetone phosphate -> methylglyoxal + phosphate in the cytosol. Methylglyoxal Synthase (EC 4.2.3.3), encoded by WP_002586797.1 or HMPREF9467_RS17465 or HMPREF9467_RS13280 or WP_002567726.1.
- Reduced glutathione + methylglyoxal -> (R)-S-lactoylglutathionate(1-) in the cytosol. Lactoylglutathione Lyase (EC 4.4.1.5), encoded by WP_002564519.1 or HMPREF9467_RS06510.
- H2O + (R)-S-lactoylglutathionate(1-) -> Reduced glutathione + H+ + D-lactate in the cytosol. Hydroxyacylglutathione Hydrolase (EC 3.1.2.6), encoded by HMPREF9467_RS12945.
- 2 Ferricytochrome c + D-lactate -> 2 Ferrocytochrome C + 2 H+ + Pyruvate in the cytosol. D-Lactate dehydrogenase irreversible (EC 1.1.2.4, 1.1.2.5), encoded by HMPREF9467_RS26185.
- 2-Oxobutanoate + H+ + Pyruvate -> (S)-2-Aceto-2-hydroxybutanoate + CO2 in the cytosol. 2-aceto-2-hydroxybutanoate synthase (EC 2.2.1.6), encoded by WP_002587353.1.
- Acetylenedicarboxylate + H2O + H+ <-> CO2 + Pyruvate in the cytosol. acetylenedicarboxylate carboxy-lyase (pyruvate-forming), encoded by WP_002583728.1.
- Propanal + Pyruvate <-> 4-Hydroxy-2-oxohexanoate in the cytosol. 4-hydroxy-2-oxohexanoate pyruvate-lyase (propanal-forming), encoded by HMPREF9467_RS14990.
- D-lactate + NAD+ <-> H+ + NADH + Pyruvate in the cytosol. D-Lactate Dehydrogenase (EC 1.1.1.28), encoded by HMPREF9467_RS26185 or HMPREF9467_RS26185.
- CoA + Pyruvate -> Acetyl-CoA + Formate in the cytosol. pyruvate formate lyase (EC 2.3.1.54), encoded by (HMPREF9467_RS13605 or HMPREF9467_RS18040 or HMPREF9467_RS13610 or HMPREF9467_RS13680) or (HMPREF9467_RS18035 or HMPREF9467_RS13685 or HMPREF9467_RS13600).
- Acetaldehyde + CoA + NAD+ <-> Acetyl-CoA + H+ + NADH in the cytosol. acetaldehyde dehydrogenase (acetylating) (EC 1.2.1.10), encoded by HMPREF9467_RS23320 or HMPREF9467_RS17975.
- Acetyl-CoA + Carboxybiotin-carboxyl-carrier protein -> Holocarboxylase (biotin covalent bound to Lys residue of apoC) + Malonyl-CoA in the cytosol. Acetyl-CoA:carbon-dioxide ligase (ADP-forming) (EC 6.4.1.2), encoded by (HMPREF9467_RS21950 or HMPREF9467_RS09045) and HMPREF9467_RS09045.
- Acetyl-CoA + CO2 + Reduced ferredoxin <-> CoA + Oxidized ferredoxin + H+ + Pyruvate in the cytosol. Pyruvate-flavodoxin oxidoreductase (EC 1.2.7.-) (EC 1.2.7.1), encoded by HMPREF9467_RS16200.
- Acetyl-CoA + phosphate <-> Acetyl phosphate + CoA in the cytosol. phosphotransacetylase (EC 2.3.1.8), encoded by WP_002583273.1 or HMPREF9467_RS22325 or HMPREF9467_RS18090 or WP_002595289.1.
- Acetate + ATP <-> Acetyl phosphate + ADP in the cytosol. acetate kinase (EC 2.7.2.1), encoded by HMPREF9467_RS18085 or WP_002583272.1.
- Acetyl phosphate + H2O -> Acetate + H+ + phosphate in the cytosol. acylphosphatase (2) (EC 3.6.1.7), encoded by HMPREF9467_RS02810.
- Acetate + Diphosphate -> Acetyl phosphate + phosphate in the cytosol. Pyrophosphate:acetate phosphotransferase, encoded by WP_002594566.1 or HMPREF9467_RS11160 or HMPREF9467_RS08880 or WP_002586300.1 or WP_002584669.1 or HMPREF9467_RS00510.
- D-lactate + Ubiquinone-8 -> Pyruvate + Ubiquinol-8 in the cytosol. D-lactate dehydrogenase (EC 1.1.2.4), encoded by HMPREF9467_RS26185.
- enol-Oxaloacetate <-> Acetylenedicarboxylate + H2O in the cytosol. 2-Hydroxyethylenedicarboxylate hydro-lyase, encoded by WP_002583728.1.
- H2O + (S)-lactaldehyde + NAD+ -> 2 H+ + L-lactate + NADH in the cytosol. Lactaldehyde Dehydrogenase (EC 1.2.1.22), encoded by HMPREF9467_RS07785.
- L-lactate -> Acetaldehyde + Formate in the cytosol. S lactate acetaldehyde lyase formate forming, encoded by HMPREF9467_RS09565 or HMPREF9467_RS07630 or HMPREF9467_RS10875.
- 2 Ferricytochrome c + L-lactate -> 2 Ferrocytochrome C + 2 H+ + Pyruvate in the cytosol. L-Lactate dehydrogenase, irreversible, encoded by WP_002586331.1 or HMPREF9467_RS11315.
- L-lactate + Ubiquinone-8 -> Pyruvate + Ubiquinol-8 in the cytosol. L-Lactate dehydrogenase (ubiquinone) (EC 1.1.2.3), encoded by WP_002586331.1 or HMPREF9467_RS11315.
- L-lactate + Menaquinone 8 -> Menaquinol 8 + Pyruvate in the cytosol. L-Lactate dehydrogenase (menaquinone) (EC 1.1.2.3), encoded by HMPREF9467_RS11315 or WP_002586331.1.
- glycolaldehyde + H+ + NADH <-> 1,2-Ethanediol + NAD+ in the cytosol. Lactaldehyde reductase (glycolaldehyde), encoded by HMPREF9467_RS19425 or WP_003525674.1.
- L-malate + NADP+ -> CO2 + NADPH + Pyruvate in the cytosol. Malic Enzyme (NADP) (EC 1.1.1.40), encoded by HMPREF9467_RS05060 or HMPREF9467_RS25015.

Genes: WP_039887036.1, WP_038260294.1, WP_002595863.1, HMPREF9467_RS23320, HMPREF9467_RS17975, HMPREF9467_RS21950, HMPREF9467_RS09045, WP_002587353.1, HMPREF9467_RS18085, WP_002583272.1, WP_002583728.1, HMPREF9467_RS03500, WP_003523904.1, HMPREF9467_RS06470, WP_002583805.1, HMPREF9467_RS02810, HMPREF9467_RS23085, WP_002583250.1, WP_003525956.1, WP_003526532.1, HMPREF9467_RS21040, HMPREF9467_RS07940, HMPREF9467_RS23080, WP_002585977.1, HMPREF9467_RS21680, HMPREF9467_RS09625, HMPREF9467_RS23660, HMPREF9467_RS06610, HMPREF9467_RS23655, HMPREF9467_RS06605, HMPREF9467_RS23650, HMPREF9467_RS26185, HMPREF9467_RS12945, HMPREF9467_RS14990, HMPREF9467_RS09565, HMPREF9467_RS07630, HMPREF9467_RS10875, HMPREF9467_RS07785, HMPREF9467_RS19425, WP_003525674.1, WP_002564519.1, HMPREF9467_RS06510, WP_002586331.1, HMPREF9467_RS11315, HMPREF9467_RS05060, HMPREF9467_RS25015, WP_002586797.1, HMPREF9467_RS17465, HMPREF9467_RS13280, WP_002567726.1, HMPREF9467_RS13605, HMPREF9467_RS18040, HMPREF9467_RS13610, HMPREF9467_RS13680, HMPREF9467_RS18035, HMPREF9467_RS13685, HMPREF9467_RS13600, HMPREF9467_RS16200, WP_002594566.1, HMPREF9467_RS11160, HMPREF9467_RS08880, WP_002586300.1, WP_002584669.1, HMPREF9467_RS00510, WP_002583273.1, HMPREF9467_RS22325, HMPREF9467_RS18090, WP_002595289.1

Subsystem: Pyruvate metabolism